Pyrimidine metabolism in Laribacter hongkongensis DSM 14985
Subsystem of 1122157.5 (emmamglass/ProbioticsAndWomensHealth), a genome-scale metabolic model of Laribacter hongkongensis DSM 14985. It holds 43 reactions and 44 genes.
The model file names no subsystems; reactions are grouped by the subsystem or pathway that their identifiers have in BiGG, VMH, KEGG or MetaCyc, so a group may be only a fragment of its pathway.
Gene identifiers with a prefix, such as lhk:LHK_02906, appear to be sequence matches in KEGG and can belong to other species.

reaction | equation | compartment | EC | gene rule | PMID
CARBPSYN-RXN | H2CO3 + H2O + 2 ATP + L-Glutamine -> Carbamoylphosphate + 2 ADP + Phosphate + L-Glutamate + 2 H+ | cytosol | 6.3.5.5 | lhk:LHK_02906 or haxi:HAALTHF_04080n or lhk:LHK_02908 | -
ASPCARBTRANS-RXN | L-Aspartate + Carbamoylphosphate -> N-Carbamoyl-L-aspartate + Phosphate + H+ | cytosol | 2.1.3.2 | lhk:LHK_00009 or lhk:LHK_00010 | -
Dihydroorotase | H+ + N-Carbamoyl-L-aspartate <-> H2O + S-Dihydroorotate | cytosol | 3.5.2.3 | lhk:LHK_03129 | -
Dihydroorotate Dehydrogenase (Ambiguous) | S-Dihydroorotate + O2 -> Orotate + H2O2 | cytosol | 1.3.3.1, 1.3.98.1 | lhk:LHK_00854 | -
(S)-dihydroorotate:quinone oxidoreductase | Chinone + S-Dihydroorotate <-> Quinol + Orotate | cytosol | 1.3.5.2 | lhk:LHK_01959 | -
(S)-Dihydroorotate:Nad+ Oxidoreductase | NAD + S-Dihydroorotate <-> NADH + H+ + Orotate | cytosol | 1.3.1.14, 1.3.3.2 | jeh:EJN90_06870 | -
OPRT | PPi + H+ + Orotidylic acid <-> PRPP + Orotate | cytosol | 2.4.2.10 | lhk:LHK_03212 | -
UMP diphosphorylase | Uracil + PRPP -> PPi + H+ + UMP | cytosol | 2.4.2.9 | lhk:LHK_00502 | -
Rxnqt-4150 | UMP + H2O -> Uridine + Phosphate | cytosol | 3.1.3.5 | bxi:BK049_03570 or hip:CGSHiEE_04680 or bih:BIP78_1623 or bana:BARAN1_0251 or lhk:LHK_00356 | -
Cytidine Deaminase | H2O + H+ + Cytidine <-> NH3 + Uridine | cytosol | 3.5.4.5 | dau:Daud_2046 | -
Uridine:Phosphate Alpha-D-Ribosyltransferase | Phosphate + Uridine <-> Uracil + Ribose 1-phosphate | cytosol | 2.4.2.2, 2.4.2.3 | lhk:LHK_01600 | -
Cytidine:orthophosphate alpha-D-ribosyltransferase | Cytosine + Ribose 1-phosphate -> Phosphate + Cytidine | cytosol | 2.4.2.2 | lhk:LHK_01600 | -
Ump Kinase | ATP + H+ + UMP <-> ADP + UDP | cytosol | 2.7.4.14, 2.7.4.22, 2.7.4.4 | lhk:LHK_02072 or lhk:LHK_00868 | -
3-Hydroxypropionate:Nadp+ Oxidoreductase | NADP + Hydracrylic acid <-> NADPH + 3-Oxopropanoate + H+ | cytosol | 1.1.1.-, 1.1.1.298 | ksd:KS2013_198 or lhk:LHK_01953 | -
(Z)-3-ureidoacrylate-peracid amidohydrolase | (2Z)-3-(carbamoylamino)prop-2-eneperoxoic acid + H2O <-> (2Z)-3-aminoprop-2-eneperoxoic acid + H+ + Carbamate | cytosol | 3.5.1.-, 3.5.1.110 | sen:SACE_1113 | -
Ureidoacrylate Amidohydrolase | (2Z)-3-(carbamoylamino)prop-2-enoate + H2O -> (2Z)-3-aminoprop-2-enoate + H+ + Carbamate | cytosol | 3.5.1.110 | sen:SACE_1113 | -
5'-Nucleotidase (Dcmp) | dCMP + H2O -> Deoxycytidine + Phosphate | cytosol | 3.1.3.-, 3.1.3.5 | bxi:BK049_03570 or hip:CGSHiEE_04680 or bih:BIP78_1623 or bana:BARAN1_0251 or lhk:LHK_00356 | -
Deoxycytidine aminohydrolase | H2O + H+ + Deoxycytidine <-> NH3 + Deoxyuridine | cytosol | 3.5.4.14, 3.5.4.5 | dau:Daud_2046 | -
Cytidine-5'-Monophosphate Phosphohydrolase | H2O + CMP -> Cytidine + Phosphate | cytosol | 3.1.3.5, 3.1.3.91 | bxi:BK049_03570 or hip:CGSHiEE_04680 or bih:BIP78_1623 or bana:BARAN1_0251 or lhk:LHK_00356 | -
Cytidine-5'-Monophosphate Phosphoribohydrolase | H2O + CMP <-> Cytosine + alpha-D-Ribose 5-phosphate | cytosol | 3.2.2.10 | slo:Shew_2755 | -
Cytidylate Kinase | ATP + CMP + H+ <-> ADP + CDP | cytosol | 2.7.4.14, 2.7.4.25 | lhk:LHK_00868 | -
2'-Deoxycytidine diphosphate:oxidized-thioredoxin 2'-oxidoreductase | CDP + trdrd <-> dCDP + H2O + trdox | cytosol | 1.17.4.1 | mphl:MPHLCCUG_02748 or lhk:LHK_01803 or lhk:LHK_01801 or lhk:LHK_01596 or mkr:MKOR_38700 | -
Cytidylate Kinase | ATP + H+ + dCMP <-> ADP + dCDP | cytosol | 2.7.4.14, 2.7.4.25 | lhk:LHK_00868 | -
Dcdp Phosphotransferase | ATP + dCDP <-> ADP + dCTP | cytosol | 2.7.4.6 | lhk:LHK_00682 | -
Dctp Deaminase | dCTP + H2O + H+ <-> NH3 + dUTP | cytosol | 3.5.4.13 | lhk:LHK_02852 | -
Dutp Pyrophosphatase | dUTP + H2O -> PPi + 2 H+ + dUMP | cytosol | 3.6.1.19, 3.6.1.23 | lhk:LHK_01939 or lhk:LHK_01910 or gct:GC56T3_0826 | -
ATP:dUMP phosphotransferase | dUMP + ATP + H+ <-> ADP + dUDP | cytosol | 2.7.4.4, 2.7.4.9 | lhk:LHK_02697 | -
2'-Deoxyuridine 5'-diphosphate:oxidized-thioredoxin | UDP + trdrd <-> dUDP + trdox + H2O | cytosol | 1.17.4.1 | mphl:MPHLCCUG_02748 or lhk:LHK_01803 or lhk:LHK_01801 or lhk:LHK_01596 or mkr:MKOR_38700 | -
Dudp Phosphotransferase | ATP + dUDP <-> ADP + dUTP | cytosol | 2.7.4.6 | lhk:LHK_00682 | -
Thioredoxin Reductase (Nadph) | NADPH + H+ + trdox <-> NADP + trdrd | cytosol | 1.6.4.5, 1.8.1.9 | ipo:Ilyop_2474 or git:C6V83_10585 or rha:RHA1_ro08878 or lhk:LHK_01482 or nge:Natgr_3698 | -
5'-Nucleotidase (Dump) | H2O + dUMP -> Deoxyuridine + Phosphate | cytosol | 3.1.3.5 | bxi:BK049_03570 or hip:CGSHiEE_04680 or bih:BIP78_1623 or bana:BARAN1_0251 or lhk:LHK_00356 | -
5,10-Methylenetetrahydrofolate:dUMP C-methyltransferase | 5-10-Methylenetetrahydrofolate + dUMP -> dTMP + Dihydrofolate | cytosol | 2.1.1.45 | lhk:LHK_00786 | -
Thymidylate Kinase | dTMP + ATP + H+ <-> dTDP + ADP | cytosol | 2.7.4.12, 2.7.4.13, 2.7.4.9 | lhk:LHK_02697 | -
Dtdp Phosphotransferase | ATP + dTDP <-> ADP + TTP | cytosol | 2.7.4.6 | lhk:LHK_00682 | -
5'-nucleotidase (dTMP) | H2O + dTMP -> Thymidine + Phosphate | cytosol | 3.1.3.35, 3.1.3.5 | bxi:BK049_03570 or hip:CGSHiEE_04680 or bih:BIP78_1623 or bana:BARAN1_0251 or lhk:LHK_00356 | -
Thymidine:Phosphate Deoxy-Alpha-D-Ribosyltransferase | Phosphate + Thymidine <-> deoxyribose-1-phosphate + Thymine | cytosol | 2.4.2.2, 2.4.2.4 | lhk:LHK_01600 | -
ATP:CDP phosphotransferase | ATP + CDP <-> ADP + CTP | cytosol | 2.7.4.6 | lhk:LHK_00682 | -
CTP aminohydrolase | H2O + CTP + H+ <-> NH3 + UTP | cytosol | 3.5.4.13 | lhk:LHK_02852 | -
CTP synthase | H2O + ATP + L-Glutamine + UTP -> ADP + Phosphate + L-Glutamate + CTP + 2 H+ | cytosol | 6.3.4.2 | hhm:BN341_18130 or lhk:LHK_00545 | -
Utp:Ammonia Ligase (Adp-Forming) | ATP + NH3 + UTP -> ADP + Phosphate + CTP + 2 H+ | cytosol | 6.3.4.2 | hhm:BN341_18130 or lhk:LHK_00545 | -
ATP:UDP phosphotransferase | ATP + UDP <-> ADP + UTP | cytosol | 2.7.4.6 | lhk:LHK_00682 | -
ODCase | Orotidylic acid + H+ -> CO2 + UMP | cytosol | 4.1.1.23 | lhk:LHK_00873 | -
Atp:2'-Deoxy-5-Hydroxymethylcytidine-5'-Diphosphate Phosphotransferase | 2'-Deoxy-5-hydroxymethylcytidine-5'-diphosphate + ATP <-> 2'-Deoxy-5-hydroxymethylcytidine-5'-triphosphate + ADP | cytosol | 2.7.4.6 | lhk:LHK_00682 | -